One subsystem of AGORA2 Acinetobacter baumannii NIPH 2061, a genome-scale metabolic model of Acinetobacter baumannii NIPH 2061, version 2.01: 8 reactions and 10 genes.

- Acetoacetate + ATP + CoA -> Acetoacetyl-CoA + AMP + Diphosphate in the cytosol. Acetoacetyl Coenzyme A:Acetate Coa-Transferase (EC 6.2.1.16), encoded by (F977_RS12245 or F977_RS06805) or (unknown gene and (F977_RS12245 or F977_RS06805 or F977_RS05830)). Rhea 16120; KEGG R01357; MetaNetX MNXR95136.
- ATP + CoA + Propionate -> ADP + phosphate + Propanoyl-CoA in the cytosol. Acetate Coenzyme A Ligase (ADP-Forming) (EC 6.2.1.13), encoded by F977_RS22090 and unknown gene. MetaNetX MNXR95221.
- H2O + Oxaloacetate + Propanoyl-CoA -> 2-methylcitrate(3-) + CoA + H+ in the cytosol. 2-Methylcitrate Synthase (EC 2.3.3.5), encoded by F977_RS04775. Rhea 23783; KEGG R00931; MetaNetX MNXR101417.
- 2-methylcitrate(3-) -> (Z)-but-2-ene-1,2,3-tricarboxylate + H2O in the cytosol. 2-methylcitrate dehydratase (EC 4.2.1.79), encoded by F977_RS04780. MetaNetX MNXR33677.
- (Z)-but-2-ene-1,2,3-tricarboxylate + H2O <-> (2S,3R)-3-hydroxybutane-1,2,3-tricarboxylate in the cytosol. 2-Methylisocitrate Dehydratase (EC 4.2.1.99), encoded by F977_RS16555. MetaNetX MNXR3548.
- (2S,3R)-3-hydroxybutane-1,2,3-tricarboxylate <-> Pyruvate + Succinate in the cytosol. methylisocitrate lyase (EC 4.1.3.30), encoded by F977_RS04770. MetaNetX MNXR3442.
- phosphate + Propanoyl-CoA -> CoA + Propanoyl phosphate in the cytosol. Phosphate acetyltransferase (EC 2.3.1.8), encoded by F977_RS07225. MetaNetX MNXR4501.
- ADP + Propanoyl phosphate <-> ATP + Propionate in the cytosol. Propionate kinase (EC 2.7.2.1), encoded by F977_RS07230. MetaNetX MNXR4375.

Genes: F977_RS12245, F977_RS06805, F977_RS05830, F977_RS22090, F977_RS04780, F977_RS04770, F977_RS04775, F977_RS16555, F977_RS07230, F977_RS07225

Subsystem: Propanoate metabolism